One subsystem of Model Exported from COBRA Toolbox (emilpaulitz/PCM), a genome-scale metabolic model of an organism or community that the file does not name: 30 reactions and 10 genes.

1. dihydrogeranylgeranyl-diphosphate:NADP+ oxidoreductase, EC 1.3.1.-
   NADPH + 4 H+, proton + Geranylgeranyl_diphosphate + 15.0863 prot_O48741 → NADP+ + Dihydrogeranylgeranyl diphosphate  (chloroplast)
   Genes: At1g03630
   Note: Imported from aragem model, gpr from Uniprot

2. tetrahydrogeranylgeranyl-diphosphate:NADP+ oxidoreductase, EC 1.3.1.-
   NADPH + H+, proton + Dihydrogeranylgeranyl diphosphate + 15.0863 prot_O48741 → NADP+ + Tetrahydrogeranylgeranyl diphosphate  (chloroplast)
   Genes: At1g03630
   Note: Imported from aragem model, gpr from Uniprot

3. phytyl-diphosphate:NADP+ oxidoreductase, EC 1.3.1.-
   NADPH + Tetrahydrogeranylgeranyl diphosphate + 15.0863 prot_O48741 → NADP+ + 2 H+, proton + [PR010401] Phytyl_diphosphate  (chloroplast)
   Genes: At1g03630
   Note: Imported from aragem model, gpr from Uniprot

4. dihydrogeranylgeranyl-diphosphate:NADP+ oxidoreductase, EC 1.3.1.-
   NADPH + 4 H+, proton + Geranylgeranyl_diphosphate + 14.3613 prot_Q42536 → NADP+ + Dihydrogeranylgeranyl diphosphate  (chloroplast)
   Genes: At5g54190
   Note: Imported from aragem model, gpr from Uniprot

5. tetrahydrogeranylgeranyl-diphosphate:NADP+ oxidoreductase, EC 1.3.1.-
   NADPH + H+, proton + Dihydrogeranylgeranyl diphosphate + 14.3613 prot_Q42536 → NADP+ + Tetrahydrogeranylgeranyl diphosphate  (chloroplast)
   Genes: At5g54190
   Note: Imported from aragem model, gpr from Uniprot

6. phytyl-diphosphate:NADP+ oxidoreductase, EC 1.3.1.-
   NADPH + Tetrahydrogeranylgeranyl diphosphate + 14.3613 prot_Q42536 → NADP+ + 2 H+, proton + [PR010401] Phytyl_diphosphate  (chloroplast)
   Genes: At5g54190
   Note: Imported from aragem model, gpr from Uniprot

7. dihydrogeranylgeranyl-diphosphate:NADP+ oxidoreductase, EC 1.3.1.-
   NADPH + 4 H+, proton + Geranylgeranyl_diphosphate + 3.60375 prot_Q9LMR3 → NADP+ + Dihydrogeranylgeranyl diphosphate  (chloroplast)
   Genes: At1g15710
   Note: Imported from aragem model, gpr from Uniprot

8. tetrahydrogeranylgeranyl-diphosphate:NADP+ oxidoreductase, EC 1.3.1.-
   NADPH + H+, proton + Dihydrogeranylgeranyl diphosphate + 3.60375 prot_Q9LMR3 → NADP+ + Tetrahydrogeranylgeranyl diphosphate  (chloroplast)
   Genes: At1g15710
   Note: Imported from aragem model, gpr from Uniprot

9. phytyl-diphosphate:NADP+ oxidoreductase, EC 1.3.1.-
   NADPH + Tetrahydrogeranylgeranyl diphosphate + 3.60375 prot_Q9LMR3 → NADP+ + 2 H+, proton + [PR010401] Phytyl_diphosphate  (chloroplast)
   Genes: At1g15710
   Note: Imported from aragem model, gpr from Uniprot

10. dihydrogeranylgeranyl-diphosphate:NADP+ oxidoreductase, EC 1.3.1.-
   NADPH + 4 H+, proton + Geranylgeranyl_diphosphate + 3.43906 prot_Q9ZUC1 → NADP+ + Dihydrogeranylgeranyl diphosphate  (chloroplast)
   Genes: At1g23740
   Note: Imported from aragem model, gpr from Uniprot

11. tetrahydrogeranylgeranyl-diphosphate:NADP+ oxidoreductase, EC 1.3.1.-
   NADPH + H+, proton + Dihydrogeranylgeranyl diphosphate + 3.43906 prot_Q9ZUC1 → NADP+ + Tetrahydrogeranylgeranyl diphosphate  (chloroplast)
   Genes: At1g23740
   Note: Imported from aragem model, gpr from Uniprot

12. phytyl-diphosphate:NADP+ oxidoreductase, EC 1.3.1.-
   NADPH + Tetrahydrogeranylgeranyl diphosphate + 3.43906 prot_Q9ZUC1 → NADP+ + 2 H+, proton + [PR010401] Phytyl_diphosphate  (chloroplast)
   Genes: At1g23740
   Note: Imported from aragem model, gpr from Uniprot

13. dihydrogeranylgeranyl-diphosphate:NADP+ oxidoreductase, EC 1.3.1.-
   NADPH + 4 H+, proton + Geranylgeranyl_diphosphate + 0.344018 prot_Q9CA67 → NADP+ + Dihydrogeranylgeranyl diphosphate  (chloroplast)
   Genes: At1g74470
   Note: Imported from aragem model, gpr from Uniprot

14. tetrahydrogeranylgeranyl-diphosphate:NADP+ oxidoreductase, EC 1.3.1.-
   NADPH + H+, proton + Dihydrogeranylgeranyl diphosphate + 0.344018 prot_Q9CA67 → NADP+ + Tetrahydrogeranylgeranyl diphosphate  (chloroplast)
   Genes: At1g74470
   Note: Imported from aragem model, gpr from Uniprot

15. phytyl-diphosphate:NADP+ oxidoreductase, EC 1.3.1.-
   NADPH + Tetrahydrogeranylgeranyl diphosphate + 0.344018 prot_Q9CA67 → NADP+ + 2 H+, proton + [PR010401] Phytyl_diphosphate  (chloroplast)
   Genes: At1g74470
   Note: Imported from aragem model, gpr from Uniprot

16. dihydrogeranylgeranyl-diphosphate:NADP+ oxidoreductase, EC 1.3.1.-
   NADPH + 4 H+, proton + Geranylgeranyl_diphosphate + 3.38368 prot_Q9SLA8 → NADP+ + Dihydrogeranylgeranyl diphosphate  (chloroplast)
   Genes: At2g05990
   Note: Imported from aragem model, gpr from Uniprot

17. tetrahydrogeranylgeranyl-diphosphate:NADP+ oxidoreductase, EC 1.3.1.-
   NADPH + H+, proton + Dihydrogeranylgeranyl diphosphate + 3.38368 prot_Q9SLA8 → NADP+ + Tetrahydrogeranylgeranyl diphosphate  (chloroplast)
   Genes: At2g05990
   Note: Imported from aragem model, gpr from Uniprot

18. phytyl-diphosphate:NADP+ oxidoreductase, EC 1.3.1.-
   NADPH + Tetrahydrogeranylgeranyl diphosphate + 3.38368 prot_Q9SLA8 → NADP+ + 2 H+, proton + [PR010401] Phytyl_diphosphate  (chloroplast)
   Genes: At2g05990
   Note: Imported from aragem model, gpr from Uniprot

19. dihydrogeranylgeranyl-diphosphate:NADP+ oxidoreductase, EC 1.3.1.-
   NADPH + 4 H+, proton + Geranylgeranyl_diphosphate + 21.834 prot_Q9LVI9 → NADP+ + Dihydrogeranylgeranyl diphosphate  (chloroplast)
   Genes: At3g17810
   Note: Imported from aragem model, gpr from Uniprot

20. tetrahydrogeranylgeranyl-diphosphate:NADP+ oxidoreductase, EC 1.3.1.-
   NADPH + H+, proton + Dihydrogeranylgeranyl diphosphate + 21.834 prot_Q9LVI9 → NADP+ + Tetrahydrogeranylgeranyl diphosphate  (chloroplast)
   Genes: At3g17810
   Note: Imported from aragem model, gpr from Uniprot

21. phytyl-diphosphate:NADP+ oxidoreductase, EC 1.3.1.-
   NADPH + Tetrahydrogeranylgeranyl diphosphate + 21.834 prot_Q9LVI9 → NADP+ + 2 H+, proton + [PR010401] Phytyl_diphosphate  (chloroplast)
   Genes: At3g17810
   Note: Imported from aragem model, gpr from Uniprot

22. dihydrogeranylgeranyl-diphosphate:NADP+ oxidoreductase, EC 1.3.1.-
   NADPH + 4 H+, proton + Geranylgeranyl_diphosphate + 10.2514 prot_Q9SV68 → NADP+ + Dihydrogeranylgeranyl diphosphate  (chloroplast)
   Genes: At4g13010
   Note: Imported from aragem model, gpr from Uniprot

23. tetrahydrogeranylgeranyl-diphosphate:NADP+ oxidoreductase, EC 1.3.1.-
   NADPH + H+, proton + Dihydrogeranylgeranyl diphosphate + 10.2514 prot_Q9SV68 → NADP+ + Tetrahydrogeranylgeranyl diphosphate  (chloroplast)
   Genes: At4g13010
   Note: Imported from aragem model, gpr from Uniprot

24. phytyl-diphosphate:NADP+ oxidoreductase, EC 1.3.1.-
   NADPH + Tetrahydrogeranylgeranyl diphosphate + 10.2514 prot_Q9SV68 → NADP+ + 2 H+, proton + [PR010401] Phytyl_diphosphate  (chloroplast)
   Genes: At4g13010
   Note: Imported from aragem model, gpr from Uniprot

25. dihydrogeranylgeranyl-diphosphate:NADP+ oxidoreductase, EC 1.3.1.-
   NADPH + 4 H+, proton + Geranylgeranyl_diphosphate + 5.46766 prot_P21218 → NADP+ + Dihydrogeranylgeranyl diphosphate  (chloroplast)
   Genes: At4g27440
   Note: Imported from aragem model, gpr from Uniprot

26. tetrahydrogeranylgeranyl-diphosphate:NADP+ oxidoreductase, EC 1.3.1.-
   NADPH + H+, proton + Dihydrogeranylgeranyl diphosphate + 5.46766 prot_P21218 → NADP+ + Tetrahydrogeranylgeranyl diphosphate  (chloroplast)
   Genes: At4g27440
   Note: Imported from aragem model, gpr from Uniprot

27. phytyl-diphosphate:NADP+ oxidoreductase, EC 1.3.1.-
   NADPH + Tetrahydrogeranylgeranyl diphosphate + 5.46766 prot_P21218 → NADP+ + 2 H+, proton + [PR010401] Phytyl_diphosphate  (chloroplast)
   Genes: At4g27440
   Note: Imported from aragem model, gpr from Uniprot

28. dihydrogeranylgeranyl-diphosphate:NADP+ oxidoreductase, EC 1.3.1.-
   NADPH + 4 H+, proton + Geranylgeranyl_diphosphate + 2.34378 prot_Q1H537 → NADP+ + Dihydrogeranylgeranyl diphosphate  (chloroplast)
   Genes: At5g18660
   Note: Imported from aragem model, gpr from Uniprot

29. tetrahydrogeranylgeranyl-diphosphate:NADP+ oxidoreductase, EC 1.3.1.-
   NADPH + H+, proton + Dihydrogeranylgeranyl diphosphate + 2.34378 prot_Q1H537 → NADP+ + Tetrahydrogeranylgeranyl diphosphate  (chloroplast)
   Genes: At5g18660
   Note: Imported from aragem model, gpr from Uniprot

30. phytyl-diphosphate:NADP+ oxidoreductase, EC 1.3.1.-
   NADPH + Tetrahydrogeranylgeranyl diphosphate + 2.34378 prot_Q1H537 → NADP+ + 2 H+, proton + [PR010401] Phytyl_diphosphate  (chloroplast)
   Genes: At5g18660
   Note: Imported from aragem model, gpr from Uniprot

Genes: At1g03630, At5g54190, At1g15710, At1g23740, At1g74470, At2g05990, At3g17810, At4g13010, At4g27440, At5g18660

Subsystem: MetaCyc:phytyl diphosphate biosynthesis